One subsystem of AGORA2 Bacillus cereus VD148, a genome-scale metabolic model of Bacillus cereus VD148, version 2.01: 6 reactions and 9 genes.

reaction | equation | compartment | EC | gene rule | PMID
N-Acetyl-D-galactosaminyl-(N-acetylneuraminyl)-D-galactosyl-D-glucosylceramide Hydrolase | N-Acetyl-D-galactosaminyl-1,4-beta-N-acetylneuraminyl-2,3-alpha-D- galactosyl-1,4-beta-D-glucosylceramide + Water <=> N-acetylneuraminate + GA2 | cytosol | - | IK3_RS22460 or IK3_RS12515 | -
(N-Acetylneuraminyl)-D-galactosyl-D-glucosylceramide hydrolase | beta-D-Galactosyl-1,4-beta-D-glucosylceramide + N-acetylneuraminate <=> alpha-N-acetylneuraminosyl-(2->3)-beta-D-galactosyl-(1->4)-beta-D-glucosylceramide(1-) + Water | cytosol | - | IK3_RS22460 or IK3_RS12515 | -
beta-D-Galactosyl-1,4-beta-D-glucosylceramide galactohydrolase | beta-D-Galactosyl-1,4-beta-D-glucosylceramide + Water <=> D-Galactose + D-glucosyl-N-acylsphingosine | cytosol | - | IK3_RS17045 or IK3_RS26935 or IK3_RS26965 | -
beta-D-Galactosyl-1,4-beta-D-glucosylceramide galactohydrolase | beta-D-Galactosyl-1,4-beta-D-glucosylceramide + Water <=> beta D-Galactose + D-glucosyl-N-acylsphingosine | cytosol | - | IK3_RS26965 or IK3_RS26935 or IK3_RS17045 | -
Sphingomyelin Phosphodiesterase | Water + sphingomyelin betaine => choline phosphate(1-) + N-acylsphingosine + proton | cytosol | 3.1.4.12 | IK3_RS09380 or IK3_RS13725 or WP_001075251.1 or WP_033666276.1 | -
Sialidase, Cytosol (Neu2) | N-acetylneuraminosyl-D-galactosyl-N-acetyl-D-galactosaminyl-(N-acetylneuraminosyl)-D-galactosyl-D-glucosylceramide dianion + Water => N-acetylneuraminate + ganglioside GM1 | cytosol | - | IK3_RS12515 or IK3_RS22460 | -

Subsystem: Sphingolipid metabolism